Lactobacillus paracasei NRIC 0644 (Tjmoutinho/Lactobacillus): Transport (part 1 of 2)
Organism: Lacticaseibacillus paracasei NRIC 0644
110 reactions and 149 genes.
The model file names no subsystems; reactions are grouped by the subsystem or pathway that their identifiers have in BiGG, VMH, KEGG or MetaCyc, so a group may be only a fragment of its pathway.

reaction | equation | compartment | EC | gene rule | PMID
rxn10118_c: hydrogenase (ubiquinone-8: 2 protons) | 2 H+ [cytosol] + H2 [cytosol] + Ubiquinone-8 [cytosol] -> 2 H+ [extracellular] + Ubiquinol-8 [cytosol] | several | 1.18.99.1 | 1435038_._3_._peg_._2411 or 1435038_._3_._peg_._2412 or 1435038_._3_._peg_._3713 or 1435038_._3_._peg_._851 | -
rxn05614_c: L-methionine R-oxide transport via ABC system | H2O [cytosol] + ATP [cytosol] + L-methionine R-oxide [extracellular] -> ADP [cytosol] + Phosphate [cytosol] + H+ [cytosol] + L-methionine R-oxide [cytosol] | several | - | (1435038_._3_._peg_._1076 or 1435038_._3_._peg_._2807 or 1435038_._3_._peg_._2839 or 1435038_._3_._peg_._916) and 1435038_._3_._peg_._2809 | -
rxn10344_c: Lead (Pb+2) ABC transporter | H2O [cytosol] + ATP [cytosol] + Pb [cytosol] -> ADP [cytosol] + Phosphate [cytosol] + H+ [cytosol] + Pb [extracellular] | several | - | 1435038_._3_._peg_._1530 or 1435038_._3_._peg_._2277 or 1435038_._3_._peg_._2331 | -
rxn05582_c: glycine transport in/out via proton symport | Glycine [extracellular] + H+ [extracellular] <-> Glycine [cytosol] + H+ [cytosol] | several | 2.A.3.1.- | 1435038_._3_._peg_._2948 | -
rxn05542_c: oligopeptide-transporting ATPase | H2O [cytosol] + ATP [cytosol] + L-alanylglycine [extracellular] -> ADP [cytosol] + Phosphate [cytosol] + H+ [cytosol] + L-alanylglycine [cytosol] | several | 3.6.3.23, 3.A.1.5.- | (1435038_._3_._peg_._1739 or 1435038_._3_._peg_._3556 or 1435038_._3_._peg_._3853 or 1435038_._3_._peg_._673) or (1435038_._3_._peg_._1737 or 1435038_._3_._peg_._3554 or 1435038_._3_._peg_._3850) or (1435038_._3_._peg_._1740 or 1435038_._3_._peg_._1865 or 1435038_._3_._peg_._3555 or 1435038_._3_._peg_._3852) or (1435038_._3_._peg_._1736 or 1435038_._3_._peg_._2226 or 1435038_._3_._peg_._27 or 1435038_._3_._peg_._2770 or 1435038_._3_._peg_._3352 or 1435038_._3_._peg_._3552 or 1435038_._3_._peg_._3944 or 1435038_._3_._peg_._519 or 1435038_._3_._peg_._572 or 1435038_._3_._peg_._573 or 1435038_._3_._peg_._831 or 1435038_._3_._peg_._961 or 1435038_._3_._peg_._964) | -
rxn05545_c: Dipeptide transport via ABC system (ala-thr) | H2O [cytosol] + ATP [cytosol] + ala-L-Thr-L [extracellular] -> ADP [cytosol] + Phosphate [cytosol] + H+ [cytosol] + ala-L-Thr-L [cytosol] | several | 3.A.1.5.- | (1435038_._3_._peg_._1739 or 1435038_._3_._peg_._3556 or 1435038_._3_._peg_._3853 or 1435038_._3_._peg_._673) or (1435038_._3_._peg_._1737 or 1435038_._3_._peg_._3554 or 1435038_._3_._peg_._3850) or (1435038_._3_._peg_._1740 or 1435038_._3_._peg_._1865 or 1435038_._3_._peg_._3555 or 1435038_._3_._peg_._3852) or (1435038_._3_._peg_._1736 or 1435038_._3_._peg_._2226 or 1435038_._3_._peg_._27 or 1435038_._3_._peg_._2770 or 1435038_._3_._peg_._3352 or 1435038_._3_._peg_._3552 or 1435038_._3_._peg_._3944 or 1435038_._3_._peg_._519 or 1435038_._3_._peg_._572 or 1435038_._3_._peg_._573 or 1435038_._3_._peg_._831 or 1435038_._3_._peg_._961 or 1435038_._3_._peg_._964) | -
rxn05541_c: Dipeptide transport via ABC system (ala-glu) | H2O [cytosol] + ATP [cytosol] + ala-L-glu-L [extracellular] -> ADP [cytosol] + Phosphate [cytosol] + H+ [cytosol] + ala-L-glu-L [cytosol] | several | 3.A.1.5.- | (1435038_._3_._peg_._1739 or 1435038_._3_._peg_._3556 or 1435038_._3_._peg_._3853 or 1435038_._3_._peg_._673) or (1435038_._3_._peg_._1737 or 1435038_._3_._peg_._3554 or 1435038_._3_._peg_._3850) or (1435038_._3_._peg_._1740 or 1435038_._3_._peg_._1865 or 1435038_._3_._peg_._3555 or 1435038_._3_._peg_._3852) or (1435038_._3_._peg_._1736 or 1435038_._3_._peg_._2226 or 1435038_._3_._peg_._27 or 1435038_._3_._peg_._2770 or 1435038_._3_._peg_._3352 or 1435038_._3_._peg_._3552 or 1435038_._3_._peg_._3944 or 1435038_._3_._peg_._519 or 1435038_._3_._peg_._572 or 1435038_._3_._peg_._573 or 1435038_._3_._peg_._831 or 1435038_._3_._peg_._961 or 1435038_._3_._peg_._964) | -
rxn05647_c: salicin transport via PEP:Pyr PTS | Phosphoenolpyruvate [cytosol] + Salicin [extracellular] <-> Pyruvate [cytosol] + Salicin-6P [cytosol] | several | - | (1435038_._3_._peg_._2880 or 1435038_._3_._peg_._3732) and (1435038_._3_._peg_._2880 or 1435038_._3_._peg_._3732) and (1435038_._3_._peg_._2880 or 1435038_._3_._peg_._3732) and 1435038_._3_._peg_._1545 | -
rxn05569_c: D-glucosamine transport via PEP:Pyr PTS | Phosphoenolpyruvate [cytosol] + GLUM [extracellular] <-> Pyruvate [cytosol] + D-Glucosamine phosphate [cytosol] | several | - | 1435038_._3_._peg_._1545 | -
rxn05560_c: D-fructose transport via PEP:Pyr PTS | Phosphoenolpyruvate [cytosol] + D-Fructose [extracellular] <-> Pyruvate [cytosol] + D-fructose-1-phosphate [cytosol] | several | - | 1435038_._3_._peg_._1545 and 1435038_._3_._peg_._2566 and 1435038_._3_._peg_._2566 and 1435038_._3_._peg_._2566 | -
rxn05617_c: mannitol transport via PEP:Pyr PTS | Phosphoenolpyruvate [cytosol] + D-Mannitol [extracellular] <-> Pyruvate [cytosol] + D-mannitol-1-phosphate [cytosol] | several | - | (1435038_._3_._peg_._1043 or 1435038_._3_._peg_._173 or 1435038_._3_._peg_._3266) and (1435038_._3_._peg_._1043 or 1435038_._3_._peg_._173 or 1435038_._3_._peg_._3266) and (1435038_._3_._peg_._1043 or 1435038_._3_._peg_._3264) and 1435038_._3_._peg_._1545 | -
rxn05607_c: maltose transport via PEP:Pyr PTS | Phosphoenolpyruvate [cytosol] + Maltose [extracellular] <-> Pyruvate [cytosol] + maltose-6-phosphate [cytosol] | several | - | 1435038_._3_._peg_._1545 and 1435038_._3_._peg_._1906 and 1435038_._3_._peg_._1906 | -
rxn05655_c: sucrose transport via PEP:Pyr PTS | Phosphoenolpyruvate [cytosol] + Sucrose [extracellular] <-> Pyruvate [cytosol] + 6-Phosphosucrose [cytosol] | several | - | (1435038_._3_._peg_._3614 or 1435038_._3_._peg_._578 or 1435038_._3_._peg_._623) and (1435038_._3_._peg_._3614 or 1435038_._3_._peg_._578 or 1435038_._3_._peg_._623) and 1435038_._3_._peg_._1545 | -
rxn05567_c: Galactitol transport via PEP:Pyr PTS | Phosphoenolpyruvate [cytosol] + Dulcose [extracellular] <-> Pyruvate [cytosol] + Galactitol 1-phosphate [cytosol] | several | - | (1435038_._3_._peg_._1909 or 1435038_._3_._peg_._3983 or 1435038_._3_._peg_._437) and 1435038_._3_._peg_._1545 and 1435038_._3_._peg_._903 | -
rxn05485_c: N-Acetyl-D-glucosamine transport via PEP:Pyr PTS | Phosphoenolpyruvate [cytosol] + N-Acetyl-D-glucosamine [extracellular] <-> Pyruvate [cytosol] + N-Acetyl-D-glucosamine 6-phosphate [cytosol] | several | - | 1435038_._3_._peg_._1545 | -
rxn05501_c: arbutin transport via PEP:Pyr PTS | Phosphoenolpyruvate [cytosol] + Ursin [extracellular] <-> Pyruvate [cytosol] + Arbutin-6P [cytosol] | several | - | (1435038_._3_._peg_._2880 or 1435038_._3_._peg_._3732) and (1435038_._3_._peg_._2880 or 1435038_._3_._peg_._3732) and (1435038_._3_._peg_._2880 or 1435038_._3_._peg_._3732) and 1435038_._3_._peg_._1545 | -
rxn10865_c: Lactose transport via PEP:Pyr PTS | Phosphoenolpyruvate [cytosol] + LACT [extracellular] <-> Pyruvate [cytosol] + Lactose-6-phosphate [cytosol] | several | - | 1435038_._3_._peg_._1193 or 1435038_._3_._peg_._1191 or 1435038_._3_._peg_._1193 | -
rxn10184_c: D-sorbitol transport via PEP:Pyr PTS | Phosphoenolpyruvate [cytosol] + Sorbitol [extracellular] <-> Pyruvate [cytosol] + Sorbitol 6-phosphate [cytosol] | several | - | (1435038_._3_._peg_._3365 or 1435038_._3_._peg_._3979) and 1435038_._3_._peg_._1545 and 1435038_._3_._peg_._3363 | -
rxn05610_c: D-mannose transport via PEP:Pyr PTS | Phosphoenolpyruvate [cytosol] + D-Mannose [extracellular] <-> Pyruvate [cytosol] + D-mannose-6-phosphate [cytosol] | several | - | (1435038_._3_._peg_._2093 or 1435038_._3_._peg_._3215 or 1435038_._3_._peg_._545) or ((1435038_._3_._peg_._1065 or 1435038_._3_._peg_._2091 or 1435038_._3_._peg_._3217 or 1435038_._3_._peg_._365 or 1435038_._3_._peg_._518) and (1435038_._3_._peg_._2091 or 1435038_._3_._peg_._3217 or 1435038_._3_._peg_._365) and (1435038_._3_._peg_._2092 or 1435038_._3_._peg_._3216 or 1435038_._3_._peg_._364) and 1435038_._3_._peg_._1545) | -
rxn05226_c: D-glucose transport via PEP:Pyr PTS | D-Glucose [extracellular] + Phosphoenolpyruvate [cytosol] <-> Pyruvate [cytosol] + D-glucose-6-phosphate [cytosol] | several | - | 1435038_._3_._peg_._1545 or (1435038_._3_._peg_._1906 and 1435038_._3_._peg_._1906) | -
rxn02005_c: trehalose transport via PEP:Pyr PTS | Phosphoenolpyruvate [cytosol] + TRHL [extracellular] <-> Pyruvate [cytosol] + Trehalose 6-phosphate [cytosol] | several | - | 1435038_._3_._peg_._1164 and 1435038_._3_._peg_._1164 and 1435038_._3_._peg_._1545 | -
rxn05518_c: cellobiose transport via PEP:Pyr PTS | Phosphoenolpyruvate [cytosol] + CELB [extracellular] <-> Pyruvate [cytosol] + cellobiose 6-phoshate [cytosol] | several | - | ((1435038_._3_._peg_._1563 or 1435038_._3_._peg_._1948 or 1435038_._3_._peg_._31 or 1435038_._3_._peg_._3203 or 1435038_._3_._peg_._3541 or 1435038_._3_._peg_._360 or 1435038_._3_._peg_._361 or 1435038_._3_._peg_._992) and (1435038_._3_._peg_._1565 or 1435038_._3_._peg_._1942 or 1435038_._3_._peg_._3206 or 1435038_._3_._peg_._3545 or 1435038_._3_._peg_._991)) or (1435038_._3_._peg_._1566 or 1435038_._3_._peg_._1943 or 1435038_._3_._peg_._3205 or 1435038_._3_._peg_._3778 or 1435038_._3_._peg_._993) | -
rxn05516_c: Cadmium-translocating P-type ATPase | H2O [cytosol] + ATP [cytosol] + Cd2+ [cytosol] -> ADP [cytosol] + Phosphate [cytosol] + H+ [cytosol] + Cd2+ [extracellular] | several | 3.6.3.3, 3.6.3.46, 3.A.3.-.- | 1435038_._3_._peg_._1530 or 1435038_._3_._peg_._2277 or 1435038_._3_._peg_._2331 | -
rxn05158_c: ATP phosphohydrolase (glycerol-3-phosphate-importing) | H2O [cytosol] + ATP [cytosol] + Glycerol-3-phosphate [extracellular] -> ADP [cytosol] + Phosphate [cytosol] + H+ [cytosol] + Glycerol-3-phosphate [cytosol] | several | 3.6.3.20, 7.6.2.j | 1435038_._3_._peg_._3316 or 1435038_._3_._peg_._3314 or 1435038_._3_._peg_._3315 | -
rxn05319_c: H2Ot5 | H2O [cytosol] -> H2O [extracellular] | several | - | - | -
rxn05539_c: oligopeptide-transporting ATPase | H2O [cytosol] + ATP [cytosol] + Cys-Gly [extracellular] -> ADP [cytosol] + Phosphate [cytosol] + H+ [cytosol] + Cys-Gly [cytosol] | several | 3.6.3.23, 3.A.1.5.- | (1435038_._3_._peg_._1739 or 1435038_._3_._peg_._3556 or 1435038_._3_._peg_._3853 or 1435038_._3_._peg_._673) or (1435038_._3_._peg_._1737 or 1435038_._3_._peg_._3554 or 1435038_._3_._peg_._3850) or (1435038_._3_._peg_._1740 or 1435038_._3_._peg_._1865 or 1435038_._3_._peg_._3555 or 1435038_._3_._peg_._3852) or (1435038_._3_._peg_._1736 or 1435038_._3_._peg_._2226 or 1435038_._3_._peg_._27 or 1435038_._3_._peg_._2770 or 1435038_._3_._peg_._3352 or 1435038_._3_._peg_._3552 or 1435038_._3_._peg_._3944 or 1435038_._3_._peg_._519 or 1435038_._3_._peg_._572 or 1435038_._3_._peg_._573 or 1435038_._3_._peg_._831 or 1435038_._3_._peg_._961 or 1435038_._3_._peg_._964) | -
rxn05571_c: D-gluconate transport via proton symport, reversible | H+ [extracellular] + GLCN [extracellular] <-> H+ [cytosol] + GLCN [cytosol] | several | - | 1435038_._3_._peg_._2203 | -
rxn05466_c: Ammonia transport via diffusion | NH3 [extracellular] <-> NH3 [cytosol] | several | - | 1435038_._3_._peg_._1212 or 1435038_._3_._peg_._973 | -
rxn05585_c: hexanesulfonate transport via ABC system | H2O [cytosol] + ATP [cytosol] + hexanesulfonate [extracellular] -> ADP [cytosol] + Phosphate [cytosol] + H+ [cytosol] + hexanesulfonate [cytosol] | several | - | 1435038_._3_._peg_._4183 | -
rxn05555_c: iron (II) transport via ABC system | H2O [cytosol] + ATP [cytosol] + Fe2+ [extracellular] -> ADP [cytosol] + Phosphate [cytosol] + H+ [cytosol] + Fe2+ [cytosol] | several | - | 1435038_._3_._peg_._1522 | -
rxn05535_c: oligopeptide-transporting ATPase | H2O [cytosol] + ATP [cytosol] + Gly-Met [extracellular] -> ADP [cytosol] + Phosphate [cytosol] + H+ [cytosol] + Gly-Met [cytosol] | several | 3.6.3.23, 3.A.1.5.- | (1435038_._3_._peg_._1739 or 1435038_._3_._peg_._3556 or 1435038_._3_._peg_._3853 or 1435038_._3_._peg_._673) or (1435038_._3_._peg_._1737 or 1435038_._3_._peg_._3554 or 1435038_._3_._peg_._3850) or (1435038_._3_._peg_._1740 or 1435038_._3_._peg_._1865 or 1435038_._3_._peg_._3555 or 1435038_._3_._peg_._3852) or (1435038_._3_._peg_._1736 or 1435038_._3_._peg_._2226 or 1435038_._3_._peg_._27 or 1435038_._3_._peg_._2770 or 1435038_._3_._peg_._3352 or 1435038_._3_._peg_._3552 or 1435038_._3_._peg_._3944 or 1435038_._3_._peg_._519 or 1435038_._3_._peg_._572 or 1435038_._3_._peg_._573 or 1435038_._3_._peg_._831 or 1435038_._3_._peg_._961 or 1435038_._3_._peg_._964) | -
rxn05145_c: phosphate-transporting ATPase | H2O [cytosol] + ATP [cytosol] + Phosphate [extracellular] <-> ADP [cytosol] + 2 Phosphate [cytosol] + H+ [cytosol] | several | 3.6.3.27, 3.A.1.7.-, 7.3.2.1 | (1435038_._3_._peg_._2721 or 1435038_._3_._peg_._3130) and (1435038_._3_._peg_._3133 or 1435038_._3_._peg_._3134) and 1435038_._3_._peg_._3131 and 1435038_._3_._peg_._3132 | -
rxn05219_c: nonpolar-amino-acid-transporting ATPase | H2O [cytosol] + ATP [cytosol] + L-Methionine [extracellular] -> ADP [cytosol] + Phosphate [cytosol] + L-Methionine [cytosol] + H+ [cytosol] | several | 3.6.3.22 | (1435038_._3_._peg_._1076 or 1435038_._3_._peg_._2807 or 1435038_._3_._peg_._2839 or 1435038_._3_._peg_._916) and 1435038_._3_._peg_._2809 | -
rxn10113_c: cytochrome oxidase bo3 (ubiquinol-8: 2.5 protons) | 0.5 O2 [cytosol] + 2.5 H+ [cytosol] + Ubiquinol-8 [cytosol] -> H2O [cytosol] + 2.5 H+ [extracellular] + Ubiquinone-8 [cytosol] | several | - | (1435038_._3_._peg_._2411 or 1435038_._3_._peg_._2412 or 1435038_._3_._peg_._3713 or 1435038_._3_._peg_._851) and (1435038_._3_._peg_._2411 or 1435038_._3_._peg_._2412 or 1435038_._3_._peg_._3714 or 1435038_._3_._peg_._851) | -
rxn05184_c: Choline ABC transport | H2O [cytosol] + ATP [cytosol] + Choline sulfate [extracellular] -> ADP [cytosol] + Phosphate [cytosol] + H+ [cytosol] + Choline sulfate [cytosol] | several | - | 1435038_._3_._peg_._2327 or 1435038_._3_._peg_._2343 | -
rxn05150_c: zinc transport via ABC system | H2O [cytosol] + ATP [cytosol] + Zn2+ [extracellular] -> ADP [cytosol] + Phosphate [cytosol] + Zn2+ [cytosol] + H+ [cytosol] | several | 3.A.1.15.-, 7.2.2.s | 1435038_._3_._peg_._2205 or 1435038_._3_._peg_._761 | -
rxn05159_c: choline transport via ABC system | H2O [cytosol] + ATP [cytosol] + Choline [extracellular] -> ADP [cytosol] + Phosphate [cytosol] + H+ [cytosol] + Choline [cytosol] | several | - | 1435038_._3_._peg_._2327 or 1435038_._3_._peg_._2343 | -
rxn05533_c: oligopeptide-transporting ATPase | H2O [cytosol] + ATP [cytosol] + ala-L-asp-L [extracellular] -> ADP [cytosol] + Phosphate [cytosol] + H+ [cytosol] + ala-L-asp-L [cytosol] | several | 3.6.3.23, 3.A.1.5.- | (1435038_._3_._peg_._1739 or 1435038_._3_._peg_._3556 or 1435038_._3_._peg_._3853 or 1435038_._3_._peg_._673) or (1435038_._3_._peg_._1737 or 1435038_._3_._peg_._3554 or 1435038_._3_._peg_._3850) or (1435038_._3_._peg_._1740 or 1435038_._3_._peg_._1865 or 1435038_._3_._peg_._3555 or 1435038_._3_._peg_._3852) or (1435038_._3_._peg_._1736 or 1435038_._3_._peg_._2226 or 1435038_._3_._peg_._27 or 1435038_._3_._peg_._2770 or 1435038_._3_._peg_._3352 or 1435038_._3_._peg_._3552 or 1435038_._3_._peg_._3944 or 1435038_._3_._peg_._519 or 1435038_._3_._peg_._572 or 1435038_._3_._peg_._573 or 1435038_._3_._peg_._831 or 1435038_._3_._peg_._961 or 1435038_._3_._peg_._964) | -
rxn05612_c: melibiose transport in via symport | H+ [extracellular] + Melibiose [extracellular] <-> H+ [cytosol] + Melibiose [cytosol] | several | - | 1435038_._3_._peg_._1517 | -
rxn05552_c: ethanesulfonate transport via ABC system | H2O [cytosol] + ATP [cytosol] + ethanesulfonate [extracellular] -> ADP [cytosol] + Phosphate [cytosol] + H+ [cytosol] + ethanesulfonate [cytosol] | several | - | 1435038_._3_._peg_._4183 | -
rxn05172_c: ATP phosphohydrolase (taurine-importing) | H2O [cytosol] + ATP [cytosol] + Taurine [extracellular] -> ADP [cytosol] + Phosphate [cytosol] + H+ [cytosol] + Taurine [cytosol] | several | 3.6.3.36, 3.A.1.17.- | 1435038_._3_._peg_._4183 | -
rxn12850_c: Gly-Phe ABC transporters | H2O [cytosol] + ATP [cytosol] + Gly-Phe [extracellular] -> ADP [cytosol] + Phosphate [cytosol] + H+ [cytosol] + Gly-Phe [cytosol] | several | 3.A.1.5.- | (1435038_._3_._peg_._1739 or 1435038_._3_._peg_._3556 or 1435038_._3_._peg_._3853 or 1435038_._3_._peg_._673) or (1435038_._3_._peg_._1737 or 1435038_._3_._peg_._3554 or 1435038_._3_._peg_._3850) or (1435038_._3_._peg_._1740 or 1435038_._3_._peg_._1865 or 1435038_._3_._peg_._3555 or 1435038_._3_._peg_._3852) or (1435038_._3_._peg_._1736 or 1435038_._3_._peg_._2226 or 1435038_._3_._peg_._27 or 1435038_._3_._peg_._2770 or 1435038_._3_._peg_._3352 or 1435038_._3_._peg_._3552 or 1435038_._3_._peg_._3944 or 1435038_._3_._peg_._519 or 1435038_._3_._peg_._572 or 1435038_._3_._peg_._573 or 1435038_._3_._peg_._831 or 1435038_._3_._peg_._961 or 1435038_._3_._peg_._964) | -
rxn05649_c: D-serine transport via proton symport | H+ [extracellular] + D-Serine [extracellular] <-> H+ [cytosol] + D-Serine [cytosol] | several | 2.A.3.1.- | 1435038_._3_._peg_._2948 | -
rxn05307_c: SERt2 | L-Serine [extracellular] + H+ [extracellular] <-> L-Serine [cytosol] + H+ [cytosol] | several | 2.A.42.-.- | 1435038_._3_._peg_._2948 | -
rxn05183_c: D-methionine transport via ABC system | H2O [cytosol] + ATP [cytosol] + D-Methionine [extracellular] -> ADP [cytosol] + Phosphate [cytosol] + H+ [cytosol] + D-Methionine [cytosol] | several | 7.4.2.j | (1435038_._3_._peg_._1076 or 1435038_._3_._peg_._2807 or 1435038_._3_._peg_._2839 or 1435038_._3_._peg_._916) and 1435038_._3_._peg_._2809 | -
rxn05193_c: Butyro-betaine ABC transport | H2O [cytosol] + ATP [cytosol] + Butyro-betaine [extracellular] -> ADP [cytosol] + Phosphate [cytosol] + H+ [cytosol] + Butyro-betaine [cytosol] | several | - | (1435038_._3_._peg_._1981 or 1435038_._3_._peg_._3649 or 1435038_._3_._peg_._423 or 1435038_._3_._peg_._424) and (1435038_._3_._peg_._1982 or 1435038_._3_._peg_._3650) and (1435038_._3_._peg_._1982 or 1435038_._3_._peg_._3651) | -
rxn12848_c: Gly-Cys ABC transporters | H2O [cytosol] + ATP [cytosol] + Gly-Cys [extracellular] -> ADP [cytosol] + Phosphate [cytosol] + H+ [cytosol] + Gly-Cys [cytosol] | several | 3.A.1.5.- | (1435038_._3_._peg_._1739 or 1435038_._3_._peg_._3556 or 1435038_._3_._peg_._3853 or 1435038_._3_._peg_._673) or (1435038_._3_._peg_._1737 or 1435038_._3_._peg_._3554 or 1435038_._3_._peg_._3850) or (1435038_._3_._peg_._1740 or 1435038_._3_._peg_._1865 or 1435038_._3_._peg_._3555 or 1435038_._3_._peg_._3852) or (1435038_._3_._peg_._1736 or 1435038_._3_._peg_._2226 or 1435038_._3_._peg_._27 or 1435038_._3_._peg_._2770 or 1435038_._3_._peg_._3352 or 1435038_._3_._peg_._3552 or 1435038_._3_._peg_._3944 or 1435038_._3_._peg_._519 or 1435038_._3_._peg_._572 or 1435038_._3_._peg_._573 or 1435038_._3_._peg_._831 or 1435038_._3_._peg_._961 or 1435038_._3_._peg_._964) | -
rxn05202_c: Xanthine ion-coupled transport | H+ [extracellular] + XAN [extracellular] <-> H+ [cytosol] + XAN [cytosol] | several | 2.A.40.-.- | 1435038_._3_._peg_._2893 | -
rxn05547_c: oligopeptide-transporting ATPase | H2O [cytosol] + ATP [cytosol] + Gly-Gln [extracellular] -> ADP [cytosol] + Phosphate [cytosol] + H+ [cytosol] + Gly-Gln [cytosol] | several | 3.6.3.23, 3.A.1.5.- | (1435038_._3_._peg_._1739 or 1435038_._3_._peg_._3556 or 1435038_._3_._peg_._3853 or 1435038_._3_._peg_._673) or (1435038_._3_._peg_._1737 or 1435038_._3_._peg_._3554 or 1435038_._3_._peg_._3850) or (1435038_._3_._peg_._1740 or 1435038_._3_._peg_._1865 or 1435038_._3_._peg_._3555 or 1435038_._3_._peg_._3852) or (1435038_._3_._peg_._1736 or 1435038_._3_._peg_._2226 or 1435038_._3_._peg_._27 or 1435038_._3_._peg_._2770 or 1435038_._3_._peg_._3352 or 1435038_._3_._peg_._3552 or 1435038_._3_._peg_._3944 or 1435038_._3_._peg_._519 or 1435038_._3_._peg_._572 or 1435038_._3_._peg_._573 or 1435038_._3_._peg_._831 or 1435038_._3_._peg_._961 or 1435038_._3_._peg_._964) | -
rxn05645_c: riboflavin transport in via proton symport | H+ [extracellular] + Riboflavin [extracellular] <-> H+ [cytosol] + Riboflavin [cytosol] | several | - | 1435038_._3_._peg_._2590 | -
rxn05608_c: ATP phosphohydrolase (disaccharide-importing) | H2O [cytosol] + ATP [cytosol] + Amylotriose [extracellular] -> ADP [cytosol] + Phosphate [cytosol] + H+ [cytosol] + Amylotriose [cytosol] | several | 3.6.3.18 | 1435038_._3_._peg_._3069 | -
rxn05494_c: D-alanine transport via proton symport | H+ [extracellular] + D-Alanine [extracellular] <-> H+ [cytosol] + D-Alanine [cytosol] | several | 2.A.3.1.- | 1435038_._3_._peg_._2948 or 1435038_._3_._peg_._2948 | -